One subsystem of Tdel_smetana (saranicolesousa/S4WC), a genome-scale metabolic model of an organism or community that the file does not name: 22 reactions and 19 genes.
The model file names no subsystems; reactions are grouped by the subsystem or pathway that their identifiers have in BiGG, VMH, KEGG or MetaCyc, so a group may be only a fragment of its pathway.

1. 5.10-Methylenetetrahydrofolate:glycine hydroxymethyltransferase (2.1.2.1)
   L-serine zwitterion + (6S)-5,6,7,8-tetrahydrofolate <-> glycine zwitterion + H2O + (6R)-5,10-methylenetetrahydrofolate(2-)  (mitochondrion)
   Genes: CCE91791 or CCE90952

2. glycine:lipoylprotein oxidoreductase (decarboxylating and acceptor-aminomethylating) (1.4.4.2)
   glycine zwitterion + (R)-lipoamide -> S-aminomethyldihydrolipoamide + CO2  (mitochondrion)
   Genes: CCE90022

3. S-aminomethyldihydrolipoylprotein:(6S)-tetrahydrofolate aminomethyltransferase (ammonia-forming) (2.1.2.10)
   S-aminomethyldihydrolipoamide + (6S)-5,6,7,8-tetrahydrofolate + H+ -> (R)-dihydrolipoamide + (6R)-5,10-methylenetetrahydrofolate(2-) + ammonium  (mitochondrion)
   Genes: CCE90952 or CCE91791

4. succinyl-CoA:glycine C-succinyltransferase (decarboxylating) (2.3.1.37)
   glycine zwitterion + succinyl-CoA -> 5-amino-4-oxopentanoate + CO2 + coenzyme A(4-)  (mitochondrion)
   Genes: CCE90311

5. ATP:(R)-glycerate 3-phosphotransferase (2.7.1.31)
   ATP(4-) + D-glycerate -> 3-phosphonato-D-glycerate(3-) + ADP(3-) + H+  (cytosol)
   Genes: CCE92740

6. 3-Phospho-D-glycerate:NAD+ 2-oxidoreductase (1.1.1.95)
   3-phosphonato-D-glycerate(3-) + NAD(1-) -> 3-phosphonatooxypyruvate(3-) + H+ + NADH(2-)  (cytosol)
   Genes: CCE94030

7. 3-Phosphoserine:2-oxoglutarate aminotransferase (2.6.1.52)
   3-phosphonatooxypyruvate(3-) + L-glutamate -> 2-oxoglutarate + O-phosphonato-L-serine  (cytosol)
   Genes: CCE93754

8. O-phospho-L-serine phosphohydrolase (3.1.3.3)
   H2O + O-phosphonato-L-serine -> phosphate + L-serine zwitterion  (cytosol)
   Genes: CCE92747

9. 5.10-Methylenetetrahydrofolate:glycine hydroxymethyltransferase (2.1.2.1)
   L-serine zwitterion + (6S)-5,6,7,8-tetrahydrofolate <-> glycine zwitterion + H2O + (6R)-5,10-methylenetetrahydrofolate(2-)  (cytosol)
   Genes: CCE91791 or CCE90952

10. L-Serine:glyoxylate aminotransferase (2.6.1.45)
   glyoxylate + L-serine zwitterion -> glycine zwitterion + 3-hydroxypyruvate  (cytosol)
   Genes: CCE90951

11. L-Serine:pyruvate aminotransferase (2.6.1.51)
   pyruvate + L-serine zwitterion <-> L-alanine zwitterion + 3-hydroxypyruvate  (cytosol)
   Genes: CCE90951

12. CDP-diacylglycerol:L-serine 3-phosphatidyltransferase (2.7.8.8)
   CDP-diacylglycerol(2-) + L-serine zwitterion -> CMP(2-) + H+ + 3-sn-phosphatidyl-L-serine(1-)  (cytosol)
   Genes: CCE92165

13. L-serine hydro-lyase [adding 1-C-(indol-3-yl)glycerol 3-phosphate  L-tryptophan and glyceraldehyde-3-phosphate-forming] (4.2.1.20)
   (1S,2R)-1-C-(indol-3-yl)glycerol 3-phosphate(2-) + L-serine zwitterion -> D-glyceraldehyde 3-phosphate(2-) + H2O + L-tryptophan zwitterion  (cytosol)
   Genes: CCE93066

14. L-serine hydro-lyase (adding homocysteine  L-cystathionine-forming) (4.2.1.22)
   L-homocysteine zwitterion + L-serine zwitterion -> L-cystathionine dizwitterion + H2O  (cytosol)
   Genes: CCE93092

15. L-cystathionine cysteine-lyase (deaminating 2-oxobutanoate-forming) (4.4.1.1)
   L-cystathionine dizwitterion + H2O -> 2-oxobutanoate + L-cysteine zwitterion + ammonium  (cytosol)
   Genes: CCE94212

16. ATP:L-aspartate 4-phosphotransferase (2.7.2.4)
   L-aspartate + ATP(4-) -> 4-phosphonato-L-aspartic acid(2-) + ADP(3-)  (cytosol)
   Genes: CCE94078

17. L-Aspartate-4-semialdehyde:NADP+ oxidoreductase (phosphorylating) (1.2.1.11)
   4-phosphonato-L-aspartic acid(2-) + H+ + NADPH(4-) -> L-aspartic acid 4-semialdehyde betaine + NADP(3-) + phosphate  (cytosol)
   Genes: CCE93273

18. L-homoserine:NADP+ oxidoreductase (1.1.1.3)
   L-aspartic acid 4-semialdehyde betaine + H+ + NADPH(4-) -> L-homoserine zwitterion + NADP(3-)  (cytosol)
   Genes: CCE91627

19. ATP:L-homoserine O-phosphotransferase (2.7.1.39)
   ATP(4-) + L-homoserine zwitterion -> ADP(3-) + H+ + O-phosphonato-L-homoserine(2-)  (cytosol)
   Genes: CCE92600

20. O-phospho-L-homoserine phosphate-lyase (adding water L-threonine-forming) (4.2.3.1)
   H2O + O-phosphonato-L-homoserine(2-) -> phosphate + L-threonine zwitterion  (cytosol)
   Genes: CCE90070

21. L-serine ammonia-lyase (4.3.1.17|4.3.1.19)
   L-serine zwitterion -> ammonium + pyruvate  (mitochondrion)
   Genes: CCE91069

22. L-threonine ammonia-lyase (4.3.1.17|4.3.1.19)
   L-threonine zwitterion -> 2-oxobutanoate + ammonium  (mitochondrion)
   Genes: CCE91069

Subsystem: Glycine, serine and threonine metabolism